Valine, leucine and isoleucine degradation in Pseudomonas putida KT2440
Subsystem of iJN746 (SBRG/bigg_models), a genome-scale metabolic model of Pseudomonas putida KT2440. It holds 18 reactions and 9 genes.

1. Isoleucine transaminase, EC 2.6.1.42
   L-Isoleucine + 2-Oxoglutarate <=> L-Glutamate + (S)-3-Methyl-2-oxopentanoate  (cytosol)
   Genes: PP_3511

2. 2-oxoisovalerate dehydrogenase (acylating; 3-methyl-2-oxopentanoate), EC 1.2.1, 1.2.1.25
   (S)-3-Methyl-2-oxopentanoate + CoA + NAD+ => 2-Methylbutanoyl-CoA + CO2 + NADH  (cytosol)
   Genes: (PP_4403) and (PP_4404) and (PP_4401 and PP_4402)

3. 2-oxoisovalerate dehydrogenase (acylating; 3-methyl-2-oxopentanoate), EC 1.3.99.3
   FAD + 2-Methylbutanoyl-CoA => FADH2 + trans-2-Methylbut-2-enoyl-CoA  (cytosol)

4. 2 Methylprop 2 enoyl CoA  2 Methylbut 2 enoyl CoA, EC 4.2.1.17
   H2O + trans-2-Methylbut-2-enoyl-CoA => (S)-3-Hydroxy-2-methylbutyryl-CoA  (cytosol)

5. 3 hydroxyacyl CoA dehydrogenase  2 Methylacetoacetyl CoA, EC 1.1.1.178, 1.1.1.35
   (S)-3-Hydroxy-2-methylbutyryl-CoA + NAD+ <=> NADH + H+ + 2-Methyl-3-acetoacetyl-CoA  (cytosol)

6. 2-Methylacetyl-CoA thiolase, EC 2.3.1.16, 2.3.1.9
   CoA + 2-Methyl-3-acetoacetyl-CoA => Propanoyl-CoA + Acetyl-CoA  (cytosol)

7. Leucine transaminase, EC 2.6.1.42, 2.6.1.6, 2.6.1.67
   L-Leucine + 2-Oxoglutarate <=> L-Glutamate + 4-Methyl-2-oxopentanoate  (cytosol)
   Genes: PP_3511

8. 2-oxoisovalerate dehydrogenase (acylating; 4-methyl-2-oxopentaoate), EC 1.2.1, 1.2.1.25
   4-Methyl-2-oxopentanoate + NAD+ + CoA <=> NADH + CO2 + Isovaleryl-CoA  (cytosol)
   Genes: (PP_4403) and (PP_4404) and (PP_4401 and PP_4402)

9. 3-Methylbutanoyl-CoA:(acceptor) 2,3-oxidoreductase, EC 1.3.8.4, 1.3.8.7, 1.3.99.10
   FAD + Isovaleryl-CoA => 3-Methylbut-2-enoyl-CoA + FADH2  (cytosol)
   Genes: PP_4064

10. Methylcrotonoyl-CoA carboxylase, EC 6.4.1.4
   ATP + 3-Methylbut-2-enoyl-CoA + Bicarbonate => ADP + Phosphate + 3-Methylglutaconyl-CoA + H+  (cytosol)

11. Methylglutaconyl-CoA hydratase, EC 4.2.1.18
   H2O + 3-Methylglutaconyl-CoA => Hydroxymethylglutaryl-CoA  (cytosol)

12. Valine transaminase, EC 2.6.1.42, 2.6.1.6
   2-Oxoglutarate + L-Valine <=> L-Glutamate + 3-Methyl-2-oxobutanoate  (cytosol)
   Genes: PP_3511

13. 2-oxoisovalerate dehydrogenase (acylating; 3-methyl-2-oxobutanoate), EC 1.2.1.25
   3-Methyl-2-oxobutanoate + CoA + NAD+ => NADH + CO2 + Isobutyryl-CoA  (cytosol)
   Genes: (PP_4403) and (PP_4404) and (PP_4401 and PP_4402)

14. Acyl CoA dehydrogenase  isobutyryl CoA, EC 1.3.99.2
   2 Isobutyryl-CoA + O2 => 2 H2O + 2 2-Methylprop-2-enoyl-CoA  (cytosol)

15. 3-hydroxyacyl-CoA dehydratase (3-hydroxyisobutyryl-CoA) (mitochondria), EC 4.2.1.17
   H2O + 2-Methylprop-2-enoyl-CoA => (S)-3-Hydroxyisobutyryl-CoA  (cytosol)

16. 3-hydroxyisobutyryl-CoA hydrolase, EC 3.1.2.4
   (S)-3-Hydroxyisobutyryl-CoA + H2O => H+ + CoA + 3-Hydroxy-2-methylpropanoate  (cytosol)

17. 3-hydroxyisobutyrate dehydrogenase, EC 1.1.1.35
   NAD+ + 3-Hydroxy-2-methylpropanoate => (S)-Methylmalonate semialdehyde + NADH + H+  (cytosol)
   Genes: PP_4666

18. (S)-Methylmalonate semialdehyde:NAD+ oxidoreductase (CoA-propanoylating), EC 1.2.1.27
   (S)-Methylmalonate semialdehyde + CoA + NAD+ => Propanoyl-CoA + CO2 + NADH  (cytosol)
   Genes: (PP_4667) or (PP_0597)